KBase model GCF_000833025.1: Citrate cycle (TCA cycle)
Organism: Myroides profundi
11 reactions and 12 genes.
The model file names no subsystems; reactions are grouped by the subsystem or pathway that their identifiers have in BiGG, VMH, KEGG or MetaCyc, so a group may be only a fragment of its pathway.

1. (S)-malate:NAD+ oxidoreductase, EC 1.1.1.299, 1.1.1.37
   NAD + L-Malate <=> NADH + Oxaloacetate + H+  (cytosol)
   Genes: MPR_RS06155
   KEGG R00342

2. acetyl-CoA:oxaloacetate C-acetyltransferase (thioester-hydrolysing), EC 2.3.3.1, 2.3.3.16, 2.3.3.3
   H2O + Acetyl-CoA + Oxaloacetate => CoA + H+ + Citrate  (cytosol)
   Genes: MPR_RS15255
   KEGG R00351

3. citrate hydro-lyase (cis-aconitate-forming), EC 4.2.1.3, 4.2.1.4
   Citrate <=> H2O + cis-Aconitate  (cytosol)
   Genes: MPR_RS05040 or (MPR_RS07860 and MPR_RS05050)
   KEGG R01325

4. isocitrate hydro-lyase (cis-aconitate-forming), EC 4.2.1.3
   Isocitrate <=> H2O + cis-Aconitate  (cytosol)
   Genes: MPR_RS05040 or (MPR_RS07860 and MPR_RS05050)
   KEGG R01900

5. Succinate:CoA ligase (ADP-forming), EC 6.2.1.5
   ATP + CoA + Succinate <=> ADP + Phosphate + Succinyl-CoA  (cytosol)
   Genes: MPR_RS08530 and MPR_RS07155
   KEGG R00405

6. succinyl-CoA:enzyme N6-(dihydrolipoyl)lysine S-succinyltransferase, EC 2.3.1.61
   Succinyl-CoA + Dihydrolipoamide <=> CoA + S-Succinyldihydrolipoamide  (cytosol)
   Genes: MPR_RS02360
   KEGG R02570

7. 3-Carboxy-1-hydroxypropyl-ThPP:lipoamde, EC 1.2.4.2
   Lipoamide + 3-Carboxy-1-hydroxypropyl-ThPP <=> TPP + S-Succinyldihydrolipoamide  (cytosol)
   Genes: MPR_RS02355
   KEGG R03316

8. 2-Oxoglutarate:Thiamin diphosphate 2-oxidoreductase(decarboxylating, EC 1.2.4.2
   2-Oxoglutarate + TPP + H+ => CO2 + 3-Carboxy-1-hydroxypropyl-ThPP  (cytosol)
   Genes: MPR_RS02355
   KEGG R00621

9. (S)-malate hydro-lyase (fumarate-forming), EC 4.2.1.2
   L-Malate <=> H2O + Fumarate  (cytosol)
   Genes: MPR_RS17080 or MPR_RS13780
   KEGG R01082

10. Isocitrate:NADP+ oxidoreductase (decarboxylating), EC 1.1.1.42
   NADP + Isocitrate <=> NADPH + H+ + Oxalosuccinate  (cytosol)
   Genes: MPR_RS14460
   KEGG R01899

11. oxalosuccinate carboxy-lyase (2-oxoglutarate-forming), EC 1.1.1.42, 4.1.1.-
   H+ + Oxalosuccinate => CO2 + 2-Oxoglutarate  (cytosol)
   Genes: MPR_RS14460
   KEGG R00268

Genes: MPR_RS14460, MPR_RS02355, MPR_RS02360, MPR_RS06155, MPR_RS08530, MPR_RS07155, MPR_RS17080, MPR_RS13780, MPR_RS05040, MPR_RS07860, MPR_RS05050, MPR_RS15255